# Porphyrin Metabolism (PW451296)

Organism: Escherichia coli (strain SE11)
Category: Metabolic
Propagated by homology from PW000936

## Description
The metabolism of porphyrin begins with with glutamic acid being processed by an ATP-driven glutamyl-tRNA synthetase by interacting with hydrogen ion and tRNA(Glu), resulting in amo, pyrophosphate and L-glutamyl-tRNA(Glu) Glutamic acid. Glutamic acid can be obtained as a result of L-glutamate metabolism pathway, glutamate / aspartate : H+ symporter GltP, glutamate:sodium symporter or a glutamate / aspartate ABC transporter . L-glutamyl-tRNA(Glu) Glutamic acid interacts with a NADPH glutamyl-tRNA reductase resulting in a NADP, a tRNA(Glu) and a (S)-4-amino-5-oxopentanoate. This compound interacts with a glutamate-1-semialdehyde aminotransferase resulting a 5-aminolevulinic acid. This compound interacts with a porphobilinogen synthase resulting in a hydrogen ion, water and porphobilinogen. The latter compound interacts with water resulting in hydroxymethylbilane synthase resulting in ammonium, and hydroxymethylbilane. Hydroxymethylbilane can either be dehydrated to produce uroporphyrinogen I or interact with a uroporphyrinogen III synthase resulting in a water molecule and a uroporphyrinogen III. Uroporphyrinogen I interacts with hydrogen ion through a uroporphyrinogen decarboxylase resulting in a carbon dioxide and a coproporphyrinogen I Uroporphyrinogen III can be metabolized into precorrin by interacting with a S-adenosylmethionine through a siroheme synthase resulting in hydrogen ion, an s-adenosylhomocysteine and a precorrin-1. On the other hand, Uroporphyrinogen III interacts with hydrogen ion through a uroporphyrinogen decarboxylase resulting in a carbon dioxide and a Coproporphyrinogen III. Precorrin-1 reacts with a S-adenosylmethionine through a siroheme synthase resulting in a S-adenosylhomocysteine and a Precorrin-2. The latter compound is processed by a NAD dependent uroporphyrin III C-methyltransferase [multifunctional] resulting in a NADH and a sirohydrochlorin. This compound then interacts with Fe 2+ uroporphyrin III C-methyltransferase [multifunctional] resulting in a hydrogen ion and a siroheme. The siroheme is then processed in sulfur metabolism pathway. Uroporphyrinogen III can be processed in anaerobic or aerobic condition. Anaerobic: Uroporphyrinogen III interacts with an oxygen molecule, a hydrogen ion through a coproporphyrinogen III oxidase resulting in water, carbon dioxide and protoporphyrinogen IX. The latter compound then interacts with an 3 oxygen molecule through a protoporphyrinogen oxidase resulting in 3 hydrogen peroxide and a Protoporphyrin IX Aerobic: Uroporphyrinogen III reacts with S-adenosylmethionine through a coproporphyrinogen III dehydrogenase resulting in carbon dioxide, 5-deoxyadenosine, L-methionine and protoporphyrinogen IX. The latter compound interacts with a meanquinone through a protoporphyrinogen oxidase resulting in protoporphyrin IX. The protoporphyrin IX interacts with Fe 2+ through a ferrochelatase resulting in a hydrogen ion and a ferroheme b. The ferroheme b can either be incorporated into the oxidative phosphorylation as a cofactor of the enzymes involved in that pathway or it can interact with hydrogen peroxide through a catalase HPII resulting in a heme D. Heme D can then be incorporated into the oxidative phosphyrlation pathway as a cofactor of the enzymes involved in that pathway. Ferroheme b can also interact with water and a farnesyl pyrophosphate through a heme O synthase resulting in a release of pyrophosphate and heme O. Heme O is then incorporated into the Oxidative phosphorylation pathway.